Carbon metabolism - Niallia tiangongensis
KEGG pathway ntgc01200
Organism: Niallia tiangongensis (Prokaryotes > Bacteria > Bacilli > Niallia)
Derived from the reference map by orthology, which does not show that the pathway is active here.
Class: Pathway map

## Glycolysis (Embden-Meyerhof pathway), glucose => pyruvate (module M00001, complete in this genome)
1) alpha-D-Glucose => alpha-D-Glucose 6-phosphate. ATP + alpha-D-Glucose <=> ADP + alpha-D-Glucose 6-phosphate (R01786, EC 2.7.1.2). Catalysed by glucokinase: AB3U99_15605.
2) alpha-D-Glucose 6-phosphate <=> D-Fructose 6-phosphate (R13199, EC 5.3.1.9). Catalysed by glucose-6-phosphate isomerase: AB3U99_18080.
3) D-Fructose 6-phosphate => D-Fructose 1,6-bisphosphate. ATP + D-Fructose 6-phosphate <=> ADP + D-Fructose 1,6-bisphosphate (R00756, EC 2.7.1.11). Catalysed by 6-phosphofructokinase 1: pfkA (AB3U99_17230), AB3U99_19435.
4) D-Fructose 1,6-bisphosphate <=> Glycerone phosphate + D-Glyceraldehyde 3-phosphate (R01068, EC 4.1.2.13). Catalysed by fructose-bisphosphate aldolase, class I: AB3U99_07755; fructose-bisphosphate aldolase, class II: AB3U99_05285, AB3U99_22690.
5) Glycerone phosphate <=> D-Glyceraldehyde 3-phosphate. D-Glyceraldehyde 3-phosphate <=> Glycerone phosphate (R01015, EC 5.3.1.1). Catalysed by triosephosphate isomerase (TIM): tpiA (AB3U99_19155).
6) D-Glyceraldehyde 3-phosphate <=> 3-Phospho-D-glyceroyl phosphate. D-Glyceraldehyde 3-phosphate + Orthophosphate + NAD+ <=> 3-Phospho-D-glyceroyl phosphate + NADH + H+ (R01061, EC 1.2.1.12, 1.2.1.59). Catalysed by glyceraldehyde 3-phosphate dehydrogenase (phosphorylating): gap (AB3U99_19165); glyceraldehyde-3-phosphate dehydrogenase (NAD(P)+) (phosphorylating): AB3U99_12805. Alternatively: D-Glyceraldehyde 3-phosphate + Orthophosphate + NADP+ <=> 3-Phospho-D-glyceroyl phosphate + NADPH + H+ (R01063, EC 1.2.1.59). Catalysed by glyceraldehyde-3-phosphate dehydrogenase (NAD(P)+) (phosphorylating): AB3U99_12805.
7) 3-Phospho-D-glyceroyl phosphate <=> 3-Phospho-D-glycerate. ATP + 3-Phospho-D-glycerate <=> ADP + 3-Phospho-D-glyceroyl phosphate (R01512, EC 2.7.2.3). Catalysed by phosphoglycerate kinase: pgk (AB3U99_19160).
8) 3-Phospho-D-glycerate <=> 2-Phospho-D-glycerate. 2-Phospho-D-glycerate <=> 3-Phospho-D-glycerate (R01518, EC 5.4.2.11, 5.4.2.12). Catalysed by 2,3-bisphosphoglycerate-dependent phosphoglycerate mutase: AB3U99_06355, gpmA (AB3U99_10225), AB3U99_13575; 2,3-bisphosphoglycerate-independent phosphoglycerate mutase: gpmI (AB3U99_19150).
9) 2-Phospho-D-glycerate <=> Phosphoenolpyruvate. 2-Phospho-D-glycerate <=> Phosphoenolpyruvate + H2O (R00658, EC 4.2.1.11). Catalysed by enolase 1/2/3: eno (AB3U99_19145).
10) Phosphoenolpyruvate => Pyruvate. ATP + Pyruvate <=> ADP + Phosphoenolpyruvate (R00200, EC 2.7.1.40). Catalysed by pyruvate kinase: pyk (AB3U99_17225).

## Citrate cycle (TCA cycle, Krebs cycle) (module M00009, complete in this genome)
1) Acetyl-CoA + Oxaloacetate <=> Citrate. Citrate + CoA <=> Acetyl-CoA + H2O + Oxaloacetate (R00351, EC 2.3.3.5). Catalysed by 2-methylcitrate synthase: citZ (AB3U99_17095).
2) Citrate => Isocitrate. Citrate <=> cis-Aconitate + H2O (R01325, EC 4.2.1.3). Catalysed by aconitate hydratase A / 2-methylisocitrate dehydratase: acnA (AB3U99_11900). Then: Isocitrate <=> cis-Aconitate + H2O (R01900, EC 4.2.1.3). Catalysed by aconitate hydratase A / 2-methylisocitrate dehydratase: acnA. Alternatively: Citrate <=> Isocitrate (R01324, EC 4.2.1.3). Catalysed by aconitate hydratase A / 2-methylisocitrate dehydratase: acnA.
3) Isocitrate => 2-Oxoglutarate. Isocitrate + NADP+ <=> Oxalosuccinate + NADPH + H+ (R01899, EC 1.1.1.42). Catalysed by isocitrate dehydrogenase: icd (AB3U99_17090). Then: Oxalosuccinate <=> 2-Oxoglutarate + CO2 (R00268, EC 1.1.1.42). Catalysed by isocitrate dehydrogenase: icd. Alternatively: Isocitrate + NADP+ <=> 2-Oxoglutarate + CO2 + NADPH + H+ (R00267, EC 1.1.1.42). Catalysed by isocitrate dehydrogenase: icd.
4) 2-Oxoglutarate + Enzyme N6-(lipoyl)lysine => [Dihydrolipoyllysine-residue succinyltransferase] S-succinyldihydrolipoyllysine. 2-Oxoglutarate + Thiamin diphosphate <=> 3-Carboxy-1-hydroxypropyl-ThPP + CO2 (R00621, EC 1.2.4.2). Catalysed by 2-oxoglutarate dehydrogenase E1 component: sucA (AB3U99_12085). Then: 3-Carboxy-1-hydroxypropyl-ThPP + Enzyme N6-(lipoyl)lysine <=> [Dihydrolipoyllysine-residue succinyltransferase] S-succinyldihydrolipoyllysine + Thiamin diphosphate (R03316, EC 1.2.4.2). Catalysed by 2-oxoglutarate dehydrogenase E1 component: sucA. Alternatively: 2-Oxoglutarate + Enzyme N6-(lipoyl)lysine <=> [Dihydrolipoyllysine-residue succinyltransferase] S-succinyldihydrolipoyllysine + CO2 (R01700, EC 1.2.4.2). Catalysed by 2-oxoglutarate dehydrogenase E1 component: sucA.
5) [Dihydrolipoyllysine-residue succinyltransferase] S-succinyldihydrolipoyllysine => Succinyl-CoA + Enzyme N6-(dihydrolipoyl)lysine. Succinyl-CoA + Enzyme N6-(dihydrolipoyl)lysine <=> CoA + [Dihydrolipoyllysine-residue succinyltransferase] S-succinyldihydrolipoyllysine (R02570, EC 2.3.1.61). Catalysed by 2-oxoglutarate dehydrogenase E2 component (dihydrolipoamide succinyltransferase): odhB (AB3U99_12090).
6) Enzyme N6-(dihydrolipoyl)lysine => Enzyme N6-(lipoyl)lysine. Enzyme N6-(dihydrolipoyl)lysine + NAD+ <=> Enzyme N6-(lipoyl)lysine + NADH + H+ (R07618, EC 1.8.1.4). Catalysed by dihydrolipoyl dehydrogenase: lpdA (AB3U99_09100), lpdA (AB3U99_15285).
7) Succinyl-CoA <=> Succinate. ATP + Succinate + CoA <=> ADP + Orthophosphate + Succinyl-CoA (R00405, EC 6.2.1.5). Catalysed by succinyl-CoA synthetase alpha subunit: sucD (AB3U99_09820); succinyl-CoA synthetase beta subunit: sucC (AB3U99_09815).
8) Succinate <=> Fumarate. Quinone + Succinate <=> Hydroquinone + Fumarate (R02164, EC 1.3.5.1). Catalysed by succinate dehydrogenase flavoprotein subunit: sdhA (AB3U99_16855); succinate dehydrogenase iron-sulfur subunit: sdhB (AB3U99_16850); succinate dehydrogenase cytochrome b subunit: AB3U99_16860.
9) Fumarate <=> (S)-Malate. (S)-Malate <=> Fumarate + H2O (R01082, EC 4.2.1.2). Catalysed by fumarate hydratase, class I: AB3U99_03635.
10) (S)-Malate => Oxaloacetate. (S)-Malate + NAD+ <=> Oxaloacetate + NADH + H+ (R00342, EC 1.1.1.37). Catalysed by malate dehydrogenase: mdh (AB3U99_17085). Alternatively: (S)-Malate + Quinone <=> Oxaloacetate + Hydroquinone (R00361, EC 1.1.5.4). Catalysed by malate dehydrogenase (quinone): AB3U99_23810.

## Pentose phosphate pathway, oxidative phase, glucose-6P => ribulose-5P (module M00006, complete in this genome)
1) beta-D-Glucose 6-phosphate => D-Glucono-1,5-lactone 6-phosphate. beta-D-Glucose 6-phosphate + NADP+ <=> D-Glucono-1,5-lactone 6-phosphate + NADPH + H+ (R02736, EC 1.1.1.363, 1.1.1.49). Catalysed by glucose-6-phosphate 1-dehydrogenase: zwf (AB3U99_15115). Alternatively: beta-D-Glucose 6-phosphate + NAD+ <=> D-Glucono-1,5-lactone 6-phosphate + NADH + H+ (R10907, EC 1.1.1.363). Catalysed by glucose-6-phosphate 1-dehydrogenase: zwf.
2) D-Glucono-1,5-lactone 6-phosphate => 6-Phospho-D-gluconate. D-Glucono-1,5-lactone 6-phosphate + H2O <=> 6-Phospho-D-gluconate (R02035, EC 3.1.1.31). Catalysed by 6-phosphogluconolactonase: AB3U99_04625.
3) 6-Phospho-D-gluconate => D-Ribulose 5-phosphate. 6-Phospho-D-gluconate + NADP+ <=> D-Ribulose 5-phosphate + CO2 + NADPH + H+ (R01528, EC 1.1.1.44). Catalysed by 6-phosphogluconate dehydrogenase: gnd (AB3U99_06895), gndA (AB3U99_15125). Alternatively: 6-Phospho-D-gluconate + NAD+ <=> D-Ribulose 5-phosphate + CO2 + NADH + H+ (R10221, EC 1.1.1.343). Catalysed by 6-phosphogluconate dehydrogenase: gnd, gndA.

## Formaldehyde assimilation, ribulose monophosphate pathway (module M00345, complete in this genome)
1) D-Ribulose 5-phosphate + Formaldehyde <=> D-arabino-Hex-3-ulose 6-phosphate (R05338, EC 4.1.2.43). Catalysed by 3-hexulose-6-phosphate synthase: hxlA (AB3U99_18670), hxlA (AB3U99_23190).
2) D-arabino-Hex-3-ulose 6-phosphate <=> D-Fructose 6-phosphate (R05339, EC 5.3.1.27). Catalysed by 6-phospho-3-hexuloisomerase: hxlB (AB3U99_18675), hxlB (AB3U99_23195).
3) D-Fructose 6-phosphate => D-Fructose 1,6-bisphosphate. Reaction R00756 (pfkA, AB3U99_19435), as in step 3 of module M00001.
4) D-Fructose 1,6-bisphosphate <=> D-Glyceraldehyde 3-phosphate. Reaction R01068 (AB3U99_07755, AB3U99_05285, AB3U99_22690), as in step 4 of module M00001.

## Glycine cleavage system (module M00621, complete in this genome)
1) Glycine + Lipoylprotein <=> [Protein]-S8-aminomethyldihydrolipoyllysine + CO2 (R03425, EC 1.4.4.2). Catalysed by glycine cleavage system P protein (glycine dehydrogenase) subunit 1: gcvPA (AB3U99_15500); glycine cleavage system P protein (glycine dehydrogenase) subunit 2: gcvPB (AB3U99_15495).
2) [Protein]-S8-aminomethyldihydrolipoyllysine + Tetrahydrofolate <=> Dihydrolipoylprotein + 5,10-Methylenetetrahydrofolate + Ammonia (R04125, EC 2.1.2.10). Catalysed by glycine cleavage system T protein (aminomethyltransferase): gcvT (AB3U99_15505).
3) Dihydrolipoylprotein => Lipoylprotein. Dihydrolipoylprotein + NAD+ <=> Lipoylprotein + NADH + H+ (R03815, EC 1.8.1.4). Catalysed by dihydrolipoyl dehydrogenase: lpdA.
4) From the substrate of step 2: Glycine + Tetrahydrofolate => Ammonia + 5,10-Methylenetetrahydrofolate. Glycine + Tetrahydrofolate + NAD+ <=> 5,10-Methylenetetrahydrofolate + Ammonia + CO2 + NADH + H+ (R01221, EC 1.4.1.27). Catalysed by glycine cleavage system P protein (glycine dehydrogenase) subunit 1: gcvPA; glycine cleavage system P protein (glycine dehydrogenase) subunit 2: gcvPB; dihydrolipoyl dehydrogenase: lpdA; glycine cleavage system T protein (aminomethyltransferase): gcvT; glycine cleavage system H protein: gcvH (AB3U99_18545).

## Serine biosynthesis, glycerate-3P => serine (module M00020, complete in this genome)
1) 3-Phospho-D-glycerate => 3-Phosphonooxypyruvate. 3-Phospho-D-glycerate + NAD+ <=> 3-Phosphonooxypyruvate + NADH + H+ (R01513, EC 1.1.1.95). Catalysed by D-3-phosphoglycerate dehydrogenase / 2-oxoglutarate reductase: AB3U99_05270, AB3U99_08380.
2) 3-Phosphonooxypyruvate => O-Phospho-L-serine. O-Phospho-L-serine + 2-Oxoglutarate <=> 3-Phosphonooxypyruvate + L-Glutamate (R04173, EC 2.6.1.52). Catalysed by phosphoserine aminotransferase: serC (AB3U99_06110).
3) O-Phospho-L-serine => L-Serine. O-Phospho-L-serine + H2O <=> L-Serine + Orthophosphate (R00582, EC 3.1.3.3). Catalysed by phosphoserine phosphatase: AB3U99_13085.

## Pyruvate oxidation, pyruvate => acetyl-CoA (module M00307, complete in this genome)
1) Pyruvate + Thiamin diphosphate => 2-(alpha-Hydroxyethyl)thiamine diphosphate. Pyruvate + Thiamin diphosphate <=> 2-(alpha-Hydroxyethyl)thiamine diphosphate + CO2 (R00014, EC 1.2.4.1). Catalysed by pyruvate dehydrogenase E1 component subunit alpha: pdhA (AB3U99_09085); pyruvate dehydrogenase E1 component subunit beta: AB3U99_09090.
2) 2-(alpha-Hydroxyethyl)thiamine diphosphate + Enzyme N6-(lipoyl)lysine <=> [Dihydrolipoyllysine-residue acetyltransferase] S-acetyldihydrolipoyllysine + Thiamin diphosphate (R03270, EC 1.2.4.1). Catalysed by pyruvate dehydrogenase E1 component subunit alpha: pdhA; pyruvate dehydrogenase E1 component subunit beta: AB3U99_09090.
3) [Dihydrolipoyllysine-residue acetyltransferase] S-acetyldihydrolipoyllysine => Acetyl-CoA + Enzyme N6-(dihydrolipoyl)lysine. Acetyl-CoA + Enzyme N6-(dihydrolipoyl)lysine <=> CoA + [Dihydrolipoyllysine-residue acetyltransferase] S-acetyldihydrolipoyllysine (R02569, EC 2.3.1.12). Catalysed by pyruvate dehydrogenase E2 component (dihydrolipoyllysine-residue acetyltransferase): AB3U99_09095.
* Alternative to steps 1-3: Pyruvate => Acetyl-CoA. Pyruvate + CoA + NAD+ <=> Acetyl-CoA + CO2 + NADH + H+ (R00209, EC 1.2.1.104). Catalysed by pyruvate dehydrogenase E1 component subunit alpha: pdhA; pyruvate dehydrogenase E1 component subunit beta: AB3U99_09090; dihydrolipoyl dehydrogenase: lpdA; pyruvate dehydrogenase E2 component (dihydrolipoyllysine-residue acetyltransferase): AB3U99_09095. Alternatively: 2 Reduced ferredoxin + Acetyl-CoA + CO2 + 2 H+ <=> 2 Oxidized ferredoxin + Pyruvate + CoA (R01196, EC 1.2.7.1). Catalysed by pyruvate-ferredoxin/flavodoxin oxidoreductase: nifJ (AB3U99_03100). Alternatively: Pyruvate + CoA + Oxidized flavodoxin <=> Acetyl-CoA + CO2 + Reduced flavodoxin (R10866, EC 1.2.8.1). Catalysed by pyruvate-ferredoxin/flavodoxin oxidoreductase: nifJ.
4) Enzyme N6-(dihydrolipoyl)lysine => Enzyme N6-(lipoyl)lysine. Reaction R07618 (lpdA), as in step 6 of module M00009.

## Cysteine biosynthesis, serine => cysteine (module M00021, complete in this genome)
1) L-Serine => O-Acetyl-L-serine. L-Serine + Acetyl-CoA <=> O-Acetyl-L-serine + CoA (R00586, EC 2.3.1.30). Catalysed by serine O-acetyltransferase: cysE (AB3U99_00635).
2) O-Acetyl-L-serine + Hydrogen sulfide => L-Cysteine. O-Acetyl-L-serine + Hydrogen sulfide <=> L-Cysteine + Acetate (R00897, EC 2.5.1.47). Catalysed by cysteine synthase: cysK (AB3U99_00460), cysK (AB3U99_05540).

## Phosphate acetyltransferase-acetate kinase pathway, acetyl-CoA => acetate (module M00579, complete in this genome)
1) Acetyl-CoA <=> Acetyl phosphate. Acetyl-CoA + Orthophosphate <=> CoA + Acetyl phosphate (R00230, EC 2.3.1.8). Catalysed by phosphate acetyltransferase: pta (AB3U99_22835); putative phosphotransacetylase: AB3U99_03065.
2) Acetyl phosphate <=> Acetate. ATP + Acetate <=> ADP + Acetyl phosphate (R00315, EC 2.7.2.1). Catalysed by acetate kinase: AB3U99_17330.

## Pentose phosphate pathway (Pentose phosphate cycle) (module M00004, partly present)
1) beta-D-Glucose 6-phosphate => D-Glucono-1,5-lactone 6-phosphate. Reaction R02736 (zwf), as in step 1 of module M00006. Alternatively: Reaction R10907 (zwf), as in step 1 of module M00006.
2) D-Glucono-1,5-lactone 6-phosphate => 6-Phospho-D-gluconate. Reaction R02035 (AB3U99_04625), as in step 2 of module M00006.
3) 6-Phospho-D-gluconate => D-Ribulose 5-phosphate. Reaction R01528 (gnd, gndA), as in step 3 of module M00006. Alternatively: Reaction R10221 (gnd, gndA), as in step 3 of module M00006.
4) D-Ribulose 5-phosphate <=> D-Xylulose 5-phosphate (R01529, EC 5.1.3.1). Catalysed by ribulose-phosphate 3-epimerase: rpe (AB3U99_07000).
5) From the product of step 3: D-Ribulose 5-phosphate <=> D-Ribose 5-phosphate. D-Ribose 5-phosphate <=> D-Ribulose 5-phosphate (R01056, EC 5.3.1.6). Catalysed by ribose 5-phosphate isomerase A: rpiA (AB3U99_19380); ribose 5-phosphate isomerase B: rpiB (AB3U99_19440).
6) D-Ribose 5-phosphate + D-Xylulose 5-phosphate <=> Sedoheptulose 7-phosphate + D-Glyceraldehyde 3-phosphate. Sedoheptulose 7-phosphate + D-Glyceraldehyde 3-phosphate <=> D-Ribose 5-phosphate + D-Xylulose 5-phosphate (R01641, EC 2.2.1.1). Catalysed by transketolase: tkt (AB3U99_11645), tkt (AB3U99_19430).
7) Sedoheptulose 7-phosphate + D-Glyceraldehyde 3-phosphate <=> D-Erythrose 4-phosphate + D-Fructose 6-phosphate. Reaction R08575. No gene is listed for this step.
8) D-Erythrose 4-phosphate + D-Xylulose 5-phosphate <=> D-Fructose 6-phosphate + D-Glyceraldehyde 3-phosphate. D-Fructose 6-phosphate + D-Glyceraldehyde 3-phosphate <=> D-Erythrose 4-phosphate + D-Xylulose 5-phosphate (R01067, EC 2.2.1.1). Catalysed by transketolase: tkt.
9) D-Fructose 6-phosphate <=> alpha-D-Glucose 6-phosphate. Reaction R13199 (AB3U99_18080), as in step 2 of module M00001.
10) alpha-D-Glucose 6-phosphate <=> beta-D-Glucose 6-phosphate (R02739, EC 5.3.1.9). Catalysed by glucose-6-phosphate isomerase: AB3U99_18080.

## Semi-phosphorylative Entner-Doudoroff pathway, gluconate => glycerate-3P (module M00308, partly present)
1) D-Gluconic acid => 2-Dehydro-3-deoxy-D-gluconate. Reaction R01538. No gene is listed for this step.
2) 2-Dehydro-3-deoxy-D-gluconate => 2-Dehydro-3-deoxy-6-phospho-D-gluconate. ATP + 2-Dehydro-3-deoxy-D-gluconate <=> ADP + 2-Dehydro-3-deoxy-6-phospho-D-gluconate (R01541, EC 2.7.1.45). Catalysed by 2-dehydro-3-deoxygluconokinase: AB3U99_18470, AB3U99_23175.
3) 2-Dehydro-3-deoxy-6-phospho-D-gluconate <=> D-Glyceraldehyde 3-phosphate + Pyruvate (R05605, EC 4.1.2.14). Catalysed by 2-dehydro-3-deoxyphosphogluconate aldolase / (4S)-4-hydroxy-2-oxoglutarate aldolase: AB3U99_15430, AB3U99_18475.
4) D-Glyceraldehyde 3-phosphate <=> 3-Phospho-D-glyceroyl phosphate. Reaction R01061 (gap, AB3U99_12805), as in step 6 of module M00001. Alternatively: Reaction R01063 (AB3U99_12805), as in step 6 of module M00001.
5) 3-Phospho-D-glyceroyl phosphate <=> 3-Phospho-D-glycerate. Reaction R01512 (pgk), as in step 7 of module M00001.

## Further reactions
* Acetyl-CoA => Malonyl-CoA. ATP + Acetyl-CoA + HCO3- <=> ADP + Orthophosphate + Malonyl-CoA (R00742, EC 6.4.1.2). Catalysed by acetyl-CoA carboxylase, biotin carboxylase subunit: accC (AB3U99_15370); acetyl-CoA carboxylase carboxyl transferase subunit alpha: accA (AB3U99_17235); acetyl-CoA carboxylase carboxyl transferase subunit beta: accD (AB3U99_17240); acetyl-CoA carboxylase biotin carboxyl carrier protein: accB (AB3U99_15375).
* (S)-3-Hydroxybutanoyl-CoA <=> Acetoacetyl-CoA. (S)-3-Hydroxybutanoyl-CoA + NAD+ <=> Acetoacetyl-CoA + NADH + H+ (R01975, EC 1.1.1.35). Catalysed by 3-hydroxyacyl-CoA dehydrogenase: AB3U99_18560.
* Phosphoenolpyruvate => Oxaloacetate. Orthophosphate + Oxaloacetate <=> H2O + Phosphoenolpyruvate + CO2 (R00345, EC 4.1.1.31). Catalysed by phosphoenolpyruvate carboxylase: ppc (AB3U99_13060).
* D-Erythrose 4-phosphate + Glycerone phosphate => Sedoheptulose 1,7-bisphosphate. Sedoheptulose 1,7-bisphosphate <=> Glycerone phosphate + D-Erythrose 4-phosphate (R01829, EC 4.1.2.13). Catalysed by fructose-bisphosphate aldolase, class I: AB3U99_07755; fructose-bisphosphate aldolase, class II: AB3U99_05285, AB3U99_22690.
* Hydrogen peroxide => Oxygen. 2 Hydrogen peroxide <=> Oxygen + 2 H2O (R00009, EC 1.11.1.6). Catalysed by catalase: AB3U99_12615, katA (AB3U99_18855).
* Glycine => L-Serine. 5,10-Methylenetetrahydrofolate + Glycine + H2O <=> Tetrahydrofolate + L-Serine (R00945, EC 2.1.2.1). Catalysed by glycine hydroxymethyltransferase: glyA (AB3U99_22555).
* (S)-Malate <=> Pyruvate. (S)-Malate + NAD+ <=> Pyruvate + CO2 + NADH + H+ (R00214, EC 1.1.1.38). Catalysed by malate dehydrogenase (oxaloacetate-decarboxylating): AB3U99_19375.
* Acetate => Acetyl-CoA. ATP + Acetate + CoA <=> AMP + Diphosphate + Acetyl-CoA (R00235, EC 6.2.1.1). Catalysed by acetyl-CoA synthetase: AB3U99_17375, acsA (AB3U99_23575).
* Formate + Tetrahydrofolate => 10-Formyltetrahydrofolate. Tetrahydrofolate + Formate + ATP <=> ADP + Orthophosphate + 10-Formyltetrahydrofolate (R00943, EC 6.3.4.3). Catalysed by formate--tetrahydrofolate ligase: AB3U99_14120.
* 10-Formyltetrahydrofolate => 5,10-Methenyltetrahydrofolate. 5,10-Methenyltetrahydrofolate + H2O <=> 10-Formyltetrahydrofolate + H+ (R01655, EC 3.5.4.9). Catalysed by methylenetetrahydrofolate dehydrogenase (NADP+) / methenyltetrahydrofolate cyclohydrolase: AB3U99_13725.
* 5,10-Methenyltetrahydrofolate => 5,10-Methylenetetrahydrofolate. 5,10-Methylenetetrahydrofolate + NADP+ <=> 5,10-Methenyltetrahydrofolate + NADPH (R01220, EC 1.5.1.5). Catalysed by methylenetetrahydrofolate dehydrogenase (NADP+) / methenyltetrahydrofolate cyclohydrolase: AB3U99_13725.
* D-Ribose 5-phosphate <=> 5-Phospho-alpha-D-ribose 1-diphosphate. ATP + D-Ribose 5-phosphate <=> AMP + 5-Phospho-alpha-D-ribose 1-diphosphate (R01049, EC 2.7.6.1). Catalysed by ribose-phosphate pyrophosphokinase: AB3U99_00340, AB3U99_08385.
* (Z)-But-2-ene-1,2,3-tricarboxylate <=> (2S,3R)-3-Hydroxybutane-1,2,3-tricarboxylate. (2S,3R)-3-Hydroxybutane-1,2,3-tricarboxylate <=> (Z)-But-2-ene-1,2,3-tricarboxylate + H2O (R04425, EC 4.2.1.99). Catalysed by aconitate hydratase A / 2-methylisocitrate dehydratase: acnA.
* (S)-3-Hydroxybutanoyl-CoA <=> Acetoacetyl-CoA. (S)-3-Hydroxybutanoyl-CoA + NADP+ <=> Acetoacetyl-CoA + NADPH + H+ (R01976, EC 1.1.1.157). Catalysed by 3-hydroxybutyryl-CoA dehydrogenase: AB3U99_07420.
* 2-Oxoglutarate => Succinyl-CoA. 2-Oxoglutarate + CoA + NAD+ <=> Succinyl-CoA + CO2 + NADH + H+ (R08549, EC 1.2.1.105). Catalysed by 2-oxoglutarate dehydrogenase E1 component: sucA; dihydrolipoyl dehydrogenase: lpdA; 2-oxoglutarate dehydrogenase E2 component (dihydrolipoamide succinyltransferase): odhB.
* alpha-D-Glucose 6-phosphate <=> beta-D-Fructose 6-phosphate (R02740, EC 5.3.1.9). Catalysed by glucose-6-phosphate isomerase: AB3U99_18080.
* L-Serine => Ammonia + Pyruvate. L-Serine <=> Pyruvate + Ammonia (R00220, EC 4.3.1.17, 4.3.1.19). Catalysed by L-serine dehydratase: sdaAB (AB3U99_09645), sdaAA (AB3U99_09650); threonine dehydratase: ilvA (AB3U99_13985), eutB (AB3U99_20400).
* D-Gluconic acid => 6-Phospho-D-gluconate. ATP + D-Gluconic acid <=> ADP + 6-Phospho-D-gluconate (R01737, EC 2.7.1.12). Catalysed by gluconokinase: gntK (AB3U99_06920).
* Formaldehyde => Formate. S-(Hydroxymethyl)glutathione + NAD+ <=> S-Formylglutathione + NADH + H+ (R06983, EC 1.1.1.284). Catalysed by S-(hydroxymethyl)glutathione dehydrogenase / alcohol dehydrogenase: AB3U99_05570, AB3U99_11835.

## Modules complete in this genome
* Serine biosynthesis, glycerate-3P => serine (M00020)
* Cysteine biosynthesis, serine => cysteine (M00021)
* Formaldehyde assimilation, ribulose monophosphate pathway (M00345)
* Citrate cycle, first carbon oxidation, oxaloacetate => 2-oxoglutarate (M00010)
* Citrate cycle, second carbon oxidation, 2-oxoglutarate => oxaloacetate (M00011)
* Glycolysis, core module involving three-carbon compounds (M00002)
* PRPP biosynthesis, ribose-5P => PRPP (M00005)
* Pentose phosphate pathway, oxidative phase, glucose-6P => ribulose-5P (M00006)
* Glycolysis (Embden-Meyerhof pathway), glucose => pyruvate (M00001)
* Citrate cycle (TCA cycle, Krebs cycle) (M00009)
* Glycine cleavage system (M00621)
* Phosphate acetyltransferase-acetate kinase pathway, acetyl-CoA => acetate (M00579)
* Pentose phosphate pathway, archaea, fructose-6P => ribose-5P (M00580)
* CAM (Crassulacean acid metabolism), dark (M00168)
* Pyruvate oxidation, pyruvate => acetyl-CoA (M00307)
